phospholipases in an organism or community that the file does not name
Subsystem of ectocyc (bioasp/meneco), a genome-scale metabolic model of an organism or community that the file does not name. It holds 4 reactions.
The model file names no subsystems; reactions are grouped by the subsystem or pathway that their identifiers have in BiGG, VMH, KEGG or MetaCyc, so a group may be only a fragment of its pathway.

1. phosphatidylcholine 1-acylhydrolase (PHOSPHOLIPASE-A1-RXN)
   a phosphatidylcholine: + H2O: H2O -> a 1-lysophosphatidylcholine: + a fatty acid: + H+: H  (CCO-CYTOSOL)

2. Lecithinase A (PHOSPHOLIPASE-A2-RXN)
   a phosphatidylcholine: + H2O: H2O -> a 2-lysophosphatidylcholine: + a fatty acid: + H+: H  (CCO-CYTOSOL)

3. Phospholipase D (PHOSCHOL-RXN)
   a phosphatidylcholine: + H2O: H2O -> a 1,2-diacyl-sn-glycerol-3-phosphate: + choline: C5H14NO + H+: H  (CCO-CYTOSOL)

4. Phosphatidylcholine cholinephosphohydrolase (PHOSPHOLIPASE-C-RXN)
   a phosphatidylcholine: + H2O: H2O -> phosphoryl-choline: C5H13NO4P + a 1,2-diacylglycerol: + H+: H  (CCO-CYTOSOL)